Transport reactions in Homo sapiens (part 13 of 21)
Subsystem of blankName (saracardoso/Metabolic_Models), a genome-scale metabolic model of Homo sapiens. It holds 4034 reactions and 586 genes.

2337. MAR09793
   stearidonic acid [lysosome] => stearidonic acid [cytosol]
   Genes: SLC27A5

2338. MAR00355
   ATP [cytosol] + H2O [cytosol] + stearidonic acid [cytosol] => ADP [cytosol] + H+ [cytosol] + Pi [cytosol] + stearidonic acid [extracellular]
   Genes: ABCA1 Closed in the default model.

2339. MAR00352
   stearidonic acid [extracellular] => stearidonic acid [cytosol]
   Genes: SLC27A6 or FABP3 or SLC27A1 or CD36 or SLC27A3 or FABP2 or FABP1 or FABP7 or FABP5 or SLC27A4 or FABP6 or FABP4 or FABP12 or FABP9

2340. MAR09794
   tricosanoic acid [lysosome] => tricosanoic acid [cytosol]

2341. MAR00329
   ATP [cytosol] + H2O [cytosol] + tricosanoic acid [cytosol] => ADP [cytosol] + H+ [cytosol] + Pi [cytosol] + tricosanoic acid [extracellular]
   Genes: ABCA1

2342. MAR00326
   tricosanoic acid [extracellular] => tricosanoic acid [cytosol]
   Genes: SLC27A6 or FABP3 or SLC27A1 or CD36 or SLC27A3 or FABP2 or FABP1 or FABP7 or FABP5 or SLC27A4 or FABP6 or FABP4 or FABP12 or FABP9 Closed in the default model.

2343. MAR09795
   tridecylic acid [lysosome] => tridecylic acid [cytosol]

2344. MAR00194
   ATP [cytosol] + H2O [cytosol] + tridecylic acid [cytosol] => ADP [cytosol] + H+ [cytosol] + Pi [cytosol] + tridecylic acid [extracellular]
   Genes: ABCA1 Closed in the default model.

2345. MAR00191
   tridecylic acid [extracellular] => tridecylic acid [cytosol]
   Genes: SLC27A6 or FABP3 or SLC27A1 or CD36 or SLC27A3 or FABP2 or FABP1 or FABP7 or FABP5 or SLC27A4 or FABP6 or FABP4 or FABP12 or FABP9

2346. MAR09796
   ximenic acid [lysosome] => ximenic acid [cytosol]

2347. MAR00347
   ATP [cytosol] + H2O [cytosol] + ximenic acid [cytosol] => ADP [cytosol] + H+ [cytosol] + Pi [cytosol] + ximenic acid [extracellular]
   Genes: ABCA1 Closed in the default model.

2348. MAR00344
   ximenic acid [extracellular] => ximenic acid [cytosol]
   Genes: SLC27A6 or FABP3 or SLC27A1 or CD36 or SLC27A3 or FABP2 or FABP1 or FABP7 or FABP5 or SLC27A4 or FABP6 or FABP4 or FABP12 or FABP9

2349. MAR00731
   ceramide pool [cytosol] => ceramide pool [Golgi apparatus]
   Genes: CERT1 Closed in the default model.

2350. MAR00732
   CoA [cytosol] => CoA [Golgi apparatus] Closed in the default model.

2351. MAR00918
   UDP-galactose [cytosol] + UMP [Golgi apparatus] <=> UDP-galactose [Golgi apparatus] + UMP [cytosol]
   Genes: SLC35A3 or SLC35D2 or SLC35B4 or SLC35D2-HSD17B3

2352. MAR07715
   UMP [cytosol] => UMP [lysosome] Closed in the default model.

2353. MAR07204
   UDP-glucuronate [cytosol] + UMP [Golgi apparatus] <=> UDP-glucuronate [Golgi apparatus] + UMP [cytosol]

2354. MAR07433
   UDP-N-acetyl-D-galactosamine [cytosol] + UMP [Golgi apparatus] <=> UDP-N-acetyl-D-galactosamine [Golgi apparatus] + UMP [cytosol]
   Genes: SLC35A2

2355. MAR07434
   UDP-N-acetylglucosamine [cytosol] + UMP [Golgi apparatus] <=> UDP-N-acetylglucosamine [Golgi apparatus] + UMP [cytosol]
   Genes: SLC35D2 or SLC35D2-HSD17B3

2356. MAR04879
   UDP-glucose [cytosol] + UMP [endoplasmic reticulum] <=> UDP-glucose [endoplasmic reticulum] + UMP [cytosol]
   Evidence: PMID 9759482

2357. MAR04880
   UDP-glucuronate [cytosol] + UMP [endoplasmic reticulum] <=> UDP-glucuronate [endoplasmic reticulum] + UMP [cytosol]
   Genes: SLC35D1
   Evidence: PMID 9759482

2358. MAR08859
   UMP [cytosol] => UMP [endoplasmic reticulum] Closed in the default model.

2359. MAR04881
   UDP-N-acetylglucosamine [cytosol] + UMP [endoplasmic reticulum] => UDP-N-acetylglucosamine [endoplasmic reticulum] + UMP [cytosol]
   Genes: SLC35D2 or SLC35D2-HSD17B3
   Evidence: PMID 12759756, 17466261, 9759482

2360. MAR06385
   UDP-galactose [cytosol] + UMP [endoplasmic reticulum] => UDP-galactose [endoplasmic reticulum] + UMP [cytosol]
   Genes: SLC35A2
   Evidence: PMID 12759756

2361. MAR04892
   H2O [cytosol] <=> H2O [Golgi apparatus]

2362. MAR04955
   disialyl-T antigen [Golgi apparatus] => disialyl-T antigen [cytosol] Closed in the default model.

2363. MAR07173
   disialyl-T antigen [cytosol] => disialyl-T antigen [extracellular] Closed in the default model.

2364. MAR07201
   Xyl-L-Ser-[protein] [endoplasmic reticulum] => Xyl-L-Ser-[protein] [Golgi apparatus]

2365. MAR07431
   [protein]-L-serine [cytosol] => [protein]-L-serine [Golgi apparatus] Closed in the default model.

2366. MAR07437
   sialyl-Tn antigen [Golgi apparatus] => sialyl-Tn antigen [cytosol] Closed in the default model.

2367. MAR07184
   sialyl-Tn antigen [cytosol] => sialyl-Tn antigen [extracellular] Closed in the default model.

2368. MAR07693
   CMP [Golgi apparatus] + CMP-N-acetylneuraminate [cytosol] <=> CMP [cytosol] + CMP-N-acetylneuraminate [Golgi apparatus]
   Genes: SLC35A1

2369. MAR07740
   PAPS [cytosol] <=> PAPS [Golgi apparatus]
   Genes: SLC35B2

2370. MAR07743
   GDP [cytosol] + H+ [cytosol] <=> GDP [Golgi apparatus] + H+ [Golgi apparatus]
   Genes: KPNA6 or XPO7 or XPO6

2371. MAR07793
   H+ [cytosol] <=> H+ [Golgi apparatus]

2372. MAR08084
   cGMP [cytosol] => cGMP [Golgi apparatus] Closed in the default model.

2373. MAR08086
   cAMP [cytosol] => cAMP [Golgi apparatus] Closed in the default model.

2374. MAR08146
   glucosylceramide pool [cytosol] => glucosylceramide pool [Golgi apparatus]
   Genes: CERT1 Closed in the default model.

2375. MAR08153
   gal-glcnac-gal-globoside [cytosol] => gal-glcnac-gal-globoside [Golgi apparatus] Closed in the default model.

2376. MAR08157
   sialyl(1,3)-sialyl(2,6)-galactosylgloboside [cytosol] => sialyl(1,3)-sialyl(2,6)-galactosylgloboside [Golgi apparatus] Closed in the default model.

2377. MAR08160
   sialyl(2,3)-sialyl(2,6)-galactosylgloboside [cytosol] => sialyl(2,3)-sialyl(2,6)-galactosylgloboside [Golgi apparatus] Closed in the default model.

2378. MAR08163
   disialylgalactosylgloboside [cytosol] <=> disialylgalactosylgloboside [Golgi apparatus]

2379. MAR08195
   beta-GalNAc-globoside [cytosol] => beta-GalNAc-globoside [Golgi apparatus] Closed in the default model.

2380. MAR08199
   alpha-GalNAc-globoside [cytosol] => alpha-GalNAc-globoside [Golgi apparatus] Closed in the default model.

2381. MAR08205
   D-galactosyl-N-acylsphingosine [cytosol] <=> D-galactosyl-N-acylsphingosine [Golgi apparatus]

2382. MAR08207
   sulfatide galactocerebroside [cytosol] <=> sulfatide galactocerebroside [Golgi apparatus]

2383. MAR08213
   digalactosylceramidesulfate [cytosol] => digalactosylceramidesulfate [Golgi apparatus] Closed in the default model.

2384. MAR08215
   digalactosylceramide [cytosol] => digalactosylceramide [Golgi apparatus] Closed in the default model.

2385. MAR08222
   fucosyl-galactosylgloboside [cytosol] => fucosyl-galactosylgloboside [Golgi apparatus] Closed in the default model.

2386. MAR08230
   9-O-acetylated-GD3 [cytosol] => 9-O-acetylated-GD3 [Golgi apparatus] Closed in the default model.

2387. MAR08232
   9-O-acetylated-GT3 [cytosol] => 9-O-acetylated-GT3 [Golgi apparatus] Closed in the default model.

2388. MAR08241
   SM pool [cytosol] => SM pool [Golgi apparatus] Closed in the default model.

2389. Vesicle Transport of Sphingomyelin from Golgi to Extracellular
   SM pool [Golgi apparatus] => SM pool [extracellular] Closed in the default model.

2390. Endocytosis of Sphingomyelin
   ATP [lysosome] + H2O [lysosome] + SM pool [extracellular] => ADP [lysosome] + H+ [lysosome] + Pi [lysosome] + SM pool [lysosome] Closed in the default model.

2391. MAR08252
   galgalgalthcrm heparan sulfate [cytosol] => galgalgalthcrm heparan sulfate [Golgi apparatus] Closed in the default model.

2392. MAR08265
   fucacgalfucgalacglcgalgluside heparan sulfate [cytosol] => fucacgalfucgalacglcgalgluside heparan sulfate [Golgi apparatus] Closed in the default model.

2393. MAR08269
   fucgalfucgalacglcgalgluside heparan sulfate [cytosol] => fucgalfucgalacglcgalgluside heparan sulfate [Golgi apparatus] Closed in the default model.

2394. MAR08272
   glycolipid [cytosol] => glycolipid [Golgi apparatus] Closed in the default model.

2395. MAR08282
   galfuc12gal14acglcgalgluside heparan sulfate [cytosol] => galfuc12gal14acglcgalgluside heparan sulfate [Golgi apparatus] Closed in the default model.

2396. MAR08289
   type III A glycolipid [cytosol] => type III A glycolipid [Golgi apparatus] Closed in the default model.

2397. MAR08296
   type IIIAb [cytosol] => type IIIAb [Golgi apparatus] Closed in the default model.

2398. MAR08299
   galfucgalacglcgal14acglcgalgluside heparan sulfate [cytosol] => galfucgalacglcgal14acglcgalgluside heparan sulfate [Golgi apparatus] Closed in the default model.

2399. Blood Group Intracellular Transport, EC 3.2.1.23
   galfucgalacglcgal14acglcgalgluside heparan sulfate [Golgi apparatus] => G00083 [cytosol] Closed in the default model.

2400. MAR09646
   G00083 [cytosol] => G00083 [extracellular] Closed in the default model.

2401. MAR08303
   galgalfucfucgalacglcgalacglcgal14acglcgalgluside heparan sulfate [cytosol] => galgalfucfucgalacglcgalacglcgal14acglcgalgluside heparan sulfate [Golgi apparatus] Closed in the default model.

2402. MAR08310
   fucfucfucgalacglc13galacglcgal14acglcgalgluside heparan sulfate [cytosol] <=> fucfucfucgalacglc13galacglcgal14acglcgalgluside heparan sulfate [Golgi apparatus]

2403. MAR08312
   fucfuc132galacglcgal14acglcgalgluside heparan sulfate [cytosol] => fucfuc132galacglcgal14acglcgalgluside heparan sulfate [Golgi apparatus] Closed in the default model.

2404. MAR08314
   fucfucfucgalacglcgal14acglcgalgluside heparan sulfate [cytosol] => fucfucfucgalacglcgal14acglcgalgluside heparan sulfate [Golgi apparatus] Closed in the default model.

2405. MAR08320
   IV3Neu5Ac,III4Fuc-Lc4Cer [cytosol] => IV3Neu5Ac,III4Fuc-Lc4Cer [Golgi apparatus] Closed in the default model.

2406. MAR08323
   lacto-N-fucopentaosyl-III-ceramide [cytosol] => lacto-N-fucopentaosyl-III-ceramide [Golgi apparatus] Closed in the default model.

2407. MAR08328
   3,8-LD1 [cytosol] => 3,8-LD1 [Golgi apparatus] Closed in the default model.

2408. MAR08335
   III3Fuc-nLc6Cer [cytosol] => III3Fuc-nLc6Cer [Golgi apparatus] Closed in the default model.

2409. MAR08338
   VI3NeuAc-nLc6Cer [cytosol] => VI3NeuAc-nLc6Cer [Golgi apparatus] Closed in the default model.

2410. MAR08793
   PAP [Golgi apparatus] => PAP [cytosol]

2411. MAR08834
   Pi [Golgi apparatus] => Pi [cytosol]

2412. MAR08874
   IV3NeuAc,III3Fuc-nLc4Cer [cytosol] => IV3NeuAc,III3Fuc-nLc4Cer [Golgi apparatus] Closed in the default model.

2413. MAR08880
   GD1beta [cytosol] => GD1beta [Golgi apparatus] Closed in the default model.

2414. MAR08882
   GD1c [cytosol] <=> GD1c [Golgi apparatus]

2415. MAR08895
   GP1calpha [cytosol] => GP1calpha [Golgi apparatus] Closed in the default model.

2416. MAR08897
   GP1c [cytosol] => GP1c [Golgi apparatus] Closed in the default model.

2417. MAR08900
   GQ1balpha [cytosol] => GQ1balpha [Golgi apparatus] Closed in the default model.

2418. MAR08902
   GQ1b [cytosol] <=> GQ1b [Golgi apparatus]

2419. MAR08904
   GT1a [cytosol] => GT1a [Golgi apparatus] Closed in the default model.

2420. MAR08920
   mannose [Golgi apparatus] => mannose [cytosol]

2421. MAR09665
   AMP [Golgi apparatus] => AMP [cytosol] Closed in the default model.

2422. MAR09666
   phosphatidate-LD-PC pool [Golgi apparatus] => phosphatidate-LD-PC pool [cytosol] Closed in the default model.

2423. phosphatidate-LD-PC pool transport(Cytosol to Mitochondria)
   phosphatidate-LD-PC pool [cytosol] => phosphatidate-LD-PC pool [mitochondria] Closed in the default model.

2424. MAR09667
   n5m2masn [Golgi apparatus] => n5m2masn [cytosol] Closed in the default model.

2425. MAR09648
   n5m2masn [cytosol] => n5m2masn [extracellular] Closed in the default model.

2426. MAR09668
   glcnac-alpha-1,4-core 2 [Golgi apparatus] => glcnac-alpha-1,4-core 2 [cytosol] Closed in the default model.

2427. MAR09655
   glcnac-alpha-1,4-core 2 [cytosol] => glcnac-alpha-1,4-core 2 [extracellular] Closed in the default model.

2428. MAR09669
   core 5 [Golgi apparatus] => core 5 [cytosol] Closed in the default model.

2429. MAR09660
   core 5 [cytosol] => core 5 [extracellular] Closed in the default model.

2430. MAR09670
   core 7 [Golgi apparatus] => core 7 [cytosol] Closed in the default model.

2431. MAR09661
   core 7 [cytosol] => core 7 [extracellular] Closed in the default model.

2432. MAR09671
   core 8 [Golgi apparatus] => core 8 [cytosol] Closed in the default model.

2433. MAR09662
   core 8 [cytosol] => core 8 [extracellular] Closed in the default model.

2434. MAR07182
   G00032 [Golgi apparatus] => G00032 [extracellular] Closed in the default model.

2435. MAR07330
   G00022 [Golgi apparatus] => G00022 [extracellular] Closed in the default model.

2436. MAR07307
   (alpha-D-mannosyl)8-beta-D-mannosyl-diacetylchitobiosyl-L-asparagine (protein) [endoplasmic reticulum] => (alpha-D-mannosyl)8-beta-D-mannosyl-diacetylchitobiosyl-L-asparagine (protein) [Golgi apparatus] Closed in the default model.

2437. MAR01809
   5beta-cholestan-3alpha,7alpha,12alpha-triol [cytosol] => 5beta-cholestan-3alpha,7alpha,12alpha-triol [endoplasmic reticulum] Closed in the default model.

2438. MAR00730
   ceramide pool [cytosol] <=> ceramide pool [endoplasmic reticulum]
   Genes: VAPA or CERT1 or VAPB or CSNK1G2 or PPM1L or PRKD1
   Evidence: PMID 10856719

2439. MAR00768
   glucosylceramide pool [cytosol] => glucosylceramide pool [endoplasmic reticulum]
   Genes: CERT1
   Evidence: PMID 10856719 Closed in the default model.

2440. MAR00771
   SM pool [cytosol] => SM pool [endoplasmic reticulum] Closed in the default model.

2441. MAR00966
   5(S)-HETE [cytosol] => 5(S)-HETE [endoplasmic reticulum] Closed in the default model.

2442. MAR01143
   5-oxo-6-trans-LTB4 [cytosol] <=> 5-oxo-6-trans-LTB4 [endoplasmic reticulum]

2443. MAR01189
   5-oxo-(6E)-12-epi-LTB4 [cytosol] <=> 5-oxo-(6E)-12-epi-LTB4 [endoplasmic reticulum]

2444. MAR01240
   10,11-dihydro-20-trihydroxy-LTB4 [endoplasmic reticulum] => 10,11-dihydro-20-trihydroxy-LTB4 [cytosol] Closed in the default model.

2445. MAR01252
   20-CoA-20-oxo-LTB4 [cytosol] => 20-CoA-20-oxo-LTB4 [endoplasmic reticulum] Closed in the default model.

2446. MAR01269
   10,11-dihydro-LTB4-CoA [cytosol] => 10,11-dihydro-LTB4-CoA [endoplasmic reticulum] Closed in the default model.

2447. MAR01392, EC 1.14.99.1
   2 H+ [cytosol] + prostaglandin G1 [cytosol] => H2O [endoplasmic reticulum] + prostaglandin H1 [cytosol]
   Genes: PTGS2 or PTGS1 Closed in the default model.

2448. MAR01937
   pregnenolone [cytosol] <=> pregnenolone [endoplasmic reticulum]

2449. MAR01998
   cortisol [cytosol] <=> cortisol [endoplasmic reticulum]

2450. MAR02039
   estrone [cytosol] <=> estrone [endoplasmic reticulum]

2451. MAR02066
   estrone-2,3-quinone [cytosol] => estrone-2,3-quinone [endoplasmic reticulum] Closed in the default model.

2452. MAR02081
   estrone-3,4-quinone [cytosol] => estrone-3,4-quinone [endoplasmic reticulum] Closed in the default model.

2453. MAR02092
   17beta-estradiol-3,4-quinone [cytosol] => 17beta-estradiol-3,4-quinone [endoplasmic reticulum] Closed in the default model.

2454. MAR02103
   17beta-estradiol-2,3-quinone [cytosol] => 17beta-estradiol-2,3-quinone [endoplasmic reticulum] Closed in the default model.

2455. MAR02554
   leukotriene B5 [cytosol] <=> leukotriene B5 [endoplasmic reticulum]

2456. MAR03953
   6-phospho-D-gluconate [cytosol] => 6-phospho-D-gluconate [endoplasmic reticulum] Closed in the default model.

2457. MAR04846
   AMP [cytosol] + ATP [endoplasmic reticulum] <=> AMP [endoplasmic reticulum] + ATP [cytosol]
   Evidence: PMID 14598172, 18406340, 9759482

2458. MAR04856
   glucose-6-phosphate [cytosol] => glucose-6-phosphate [endoplasmic reticulum]
   Genes: GPI or SLC37A4
   Evidence: PMID 11879177, 12062448 Closed in the default model.

2459. MAR04876
   ribose-5-phosphate [cytosol] <=> ribose-5-phosphate [endoplasmic reticulum]

2460. MAR04877
   ribulose-5-phosphate [cytosol] <=> ribulose-5-phosphate [endoplasmic reticulum]
   Evidence: PMID 16756494

2461. MAR04878
   UDP-glucose [cytosol] => UDP-glucose [endoplasmic reticulum]
   Evidence: PMID 7050120 Closed in the default model.

2462. MAR04883
   H2O [cytosol] <=> H2O [endoplasmic reticulum]
   Evidence: PMID 3888072, 4684694

2463. MAR04894
   O2 [cytosol] <=> O2 [endoplasmic reticulum]

2464. MAR04906
   ADP [endoplasmic reticulum] + ATP [cytosol] => ADP [cytosol] + ATP [endoplasmic reticulum]
   Genes: NME1-NME2 or NME3 or NME4 or NME5 or NME7 or AK9 or NME6 or NME1 or NME2
   Evidence: PMID 1459, 18406340, 8132483, 14598172

2465. MAR04913
   CoA [cytosol] => CoA [endoplasmic reticulum]
   Evidence: PMID 14598172 Closed in the default model.

2466. MAR04917
   CO2 [cytosol] <=> CO2 [endoplasmic reticulum]
   Evidence: PMID 3888072, 911815

2467. MAR04941
   CMP [cytosol] <=> CMP [endoplasmic reticulum]
   Evidence: PMID 7325681

2468. MAR05012
   N-acetyl-D-mannosamine [endoplasmic reticulum] => N-acetyl-D-mannosamine [extracellular] Closed in the default model.

2469. MAR05205
   apoA1 [cytosol] => apoA1 [endoplasmic reticulum]
   Evidence: PMID 12006608 Closed in the default model.

2470. MAR05245
   VLDL [endoplasmic reticulum] => VLDL [extracellular] Closed in the default model.

2471. MAR00006, EC 3.1.1.34, 3.1.1.23
   VLDL => 10385 TAG-VLDL pool + VLDL remnant  (extracellular)
   Genes: MGLL or ABHD12 or SDC1 or HSPG2 or ABHD6 or LPL or GPIHBP1 Closed in the default model.

2472. MAR00007, EC 3.1.1.34
   H2O + TAG-VLDL pool => 1,2-diacylglycerol-VLDL pool + fatty acid-VLDL pool  (extracellular)
   Genes: LPL Closed in the default model.

2473. MAR00008, EC 3.1.1.34
   1,2-diacylglycerol-VLDL pool + H2O => 1-acylglycerol-VLDL pool + fatty acid-VLDL pool  (extracellular)
   Genes: LPL Closed in the default model.

2474. MAR00009
   1-acylglycerol-VLDL pool [extracellular] => 1-acylglycerol-VLDL pool [cytosol] Closed in the default model.

2475. Triacylglycerol Transport, EC 3.1.6.2
   TAG-VLDL pool [extracellular] => TAG-VLDL pool [cytosol] Closed in the default model.

2476. Export of Triglyceride
   TAG-VLDL pool [cytosol] => TAG-VLDL pool [extracellular] Closed in the default model.

2477. TAG-VLDL pool transport (Cytosol to Endoplasmic reticulum)
   TAG-VLDL pool [cytosol] => TAG-VLDL pool [endoplasmic reticulum] Closed in the default model.

2478. MAR05241
   VLDL remnant [extracellular] => VLDL remnant [lysosome]
   Genes: LDLR Closed in the default model.

2479. MAR05342
   H+ [cytosol] + Pi [cytosol] <=> H+ [endoplasmic reticulum] + Pi [endoplasmic reticulum]
   Genes: SLC17A7 or SLC17A3
   Evidence: PMID 8691743

2480. MAR05347
   PPi [cytosol] <=> PPi [endoplasmic reticulum]
   Evidence: PMID 3031070, 6253473

2481. MAR05354
   CDP-choline [cytosol] => CDP-choline [endoplasmic reticulum] Closed in the default model.

2482. MAR06386
   glucose-6-phosphate [cytosol] + Pi [endoplasmic reticulum] => glucose-6-phosphate [endoplasmic reticulum] + Pi [cytosol]
   Genes: SLC37A4
   Evidence: PMID 12811562 Closed in the default model.

2483. MAR06387
   Na+ [cytosol] + Pi [cytosol] => Na+ [endoplasmic reticulum] + Pi [endoplasmic reticulum]
   Evidence: PMID 17466261 Closed in the default model.

2484. MAR06388
   Pi [endoplasmic reticulum] + PPi [cytosol] => Pi [cytosol] + PPi [endoplasmic reticulum]
   Evidence: PMID 8691743 Closed in the default model.

2485. MAR06425
   alpha-tocotrienol [cytosol] => alpha-tocotrienol [endoplasmic reticulum] Closed in the default model.

2486. MAR06430
   13-carboxy-alpha-tocotrienol [endoplasmic reticulum] => 13-carboxy-alpha-tocotrienol [cytosol] Closed in the default model.

2487. MAR06431
   13-carboxy-alpha-tocotrienol [cytosol] => 13-carboxy-alpha-tocotrienol [mitochondria]

2488. MAR06445
   13-carboxy-gamma-tocotrienol [endoplasmic reticulum] => 13-carboxy-gamma-tocotrienol [cytosol] Closed in the default model.

2489. MAR06446
   13-carboxy-gamma-tocotrienol [cytosol] => 13-carboxy-gamma-tocotrienol [mitochondria]

2490. MAR06463
   gamma-tocopherol [cytosol] => gamma-tocopherol [endoplasmic reticulum] Closed in the default model.

2491. MAR06468
   13-carboxy-gamma-tocopherol [cytosol] => 13-carboxy-gamma-tocopherol [endoplasmic reticulum] Closed in the default model.

2492. MAR06475
   alpha-tocopherol [cytosol] => alpha-tocopherol [endoplasmic reticulum] Closed in the default model.

2493. MAR06480
   13-carboxy-alpha-tocopherol [endoplasmic reticulum] => 13-carboxy-alpha-tocopherol [cytosol] Closed in the default model.

2494. MAR06481
   13-carboxy-alpha-tocopherol [cytosol] => 13-carboxy-alpha-tocopherol [mitochondria]

2495. MAR07257
   dolichyl-phosphate [endoplasmic reticulum] => dolichyl-phosphate [cytosol]

2496. MAR07262
   dolichol [cytosol] => dolichol [endoplasmic reticulum] Closed in the default model.

2497. MAR07272
   dolichyl-phosphate-D-mannose [cytosol] => dolichyl-phosphate-D-mannose [endoplasmic reticulum]

2498. MAR07273
   G00006 [cytosol] => G00006 [endoplasmic reticulum]

2499. MAR07766
   SAM [cytosol] => SAM [endoplasmic reticulum] Closed in the default model.

2500. MAR07768
   SAH [cytosol] => SAH [endoplasmic reticulum] Closed in the default model.

2501. MAR07772
   NAD+ [endoplasmic reticulum] => NAD+ [cytosol] Closed in the default model.

2502. MAR07776
   NADH [cytosol] => NADH [endoplasmic reticulum] Closed in the default model.

2503. MAR07778
   NADP+ [endoplasmic reticulum] => NADP+ [cytosol]

2504. MAR07780
   NADPH [cytosol] => NADPH [endoplasmic reticulum]

2505. MAR07789
   FADH2 [cytosol] => FADH2 [endoplasmic reticulum]

2506. MAR07791
   FAD [endoplasmic reticulum] => FAD [cytosol]

2507. MAR07929
   11-deoxycortisol [cytosol] => 11-deoxycortisol [endoplasmic reticulum] Closed in the default model.

2508. MAR07933
   11-deoxycorticosterone [cytosol] => 11-deoxycorticosterone [endoplasmic reticulum] Closed in the default model.

2509. MAR07947
   pregnenolone sulfate [cytosol] => pregnenolone sulfate [endoplasmic reticulum] Closed in the default model.

2510. MAR07953
   dehydroepiandrosterone [cytosol] => dehydroepiandrosterone [endoplasmic reticulum] Closed in the default model.

2511. MAR07956
   testosterone [cytosol] => testosterone [endoplasmic reticulum] Closed in the default model.

2512. MAR07960
   6beta-hydroxytestosterone [cytosol] => 6beta-hydroxytestosterone [endoplasmic reticulum] Closed in the default model.

2513. MAR07963
   estrone-glucuronide [cytosol] <=> estrone-glucuronide [endoplasmic reticulum]

2514. MAR07966
   androsterone-glucuronide [cytosol] <=> androsterone-glucuronide [endoplasmic reticulum]

2515. MAR07969
   estradiol-17beta [cytosol] <=> estradiol-17beta [endoplasmic reticulum]

2516. MAR07981
   etiocholan-3alpha-ol-17-one 3-glucuronide [cytosol] <=> etiocholan-3alpha-ol-17-one 3-glucuronide [endoplasmic reticulum]

2517. MAR07983
   estriol [cytosol] <=> estriol [endoplasmic reticulum]

2518. MAR07985
   16-glucuronide-estriol [cytosol] => 16-glucuronide-estriol [endoplasmic reticulum] Closed in the default model.

2519. MAR07988
   5-alpha-dihydrotestosterone [cytosol] => 5-alpha-dihydrotestosterone [endoplasmic reticulum] Closed in the default model.

2520. MAR07989
   5alpha-dihydrotestosterone-glucuronide [cytosol] => 5alpha-dihydrotestosterone-glucuronide [endoplasmic reticulum] Closed in the default model.

2521. MAR08030
   N6,N6,N6-trimethyl-L-lysine [endoplasmic reticulum] => N6,N6,N6-trimethyl-L-lysine [cytosol]

2522. Transport of N6, N6, N6-Trimethyl-L-Lysine, Diffusion
   N6,N6,N6-trimethyl-L-lysine [cytosol] <=> N6,N6,N6-trimethyl-L-lysine [extracellular]

2523. MAR08058
   ebastine [cytosol] => ebastine [endoplasmic reticulum] Closed in the default model.

2524. MAR08060
   hydroxylated-ebastine [cytosol] => hydroxylated-ebastine [endoplasmic reticulum] Closed in the default model.

2525. MAR08234
   sphingosine-1-phosphate [cytosol] => sphingosine-1-phosphate [endoplasmic reticulum] Closed in the default model.

2526. MAR08236
   sphingosine [cytosol] => sphingosine [endoplasmic reticulum] Closed in the default model.

2527. MAR08239
   sphinganine-1-phosphate [cytosol] => sphinganine-1-phosphate [endoplasmic reticulum] Closed in the default model.

2528. MAR08347
   L-gulono-1,4-lactone [cytosol] => L-gulono-1,4-lactone [endoplasmic reticulum] Closed in the default model.

2529. MAR08350
   D-glucurono-6,3-lactone [cytosol] => D-glucurono-6,3-lactone [endoplasmic reticulum] Closed in the default model.

2530. MAR08351
   L-gulonate [endoplasmic reticulum] => L-gulonate [cytosol]

2531. MAR08358
   acetaldehyde [cytosol] <=> acetaldehyde [endoplasmic reticulum]

2532. MAR08382
   glucosaminyl-acylphosphatidylinositol [cytosol] => glucosaminyl-acylphosphatidylinositol [endoplasmic reticulum]

2533. MAR08594
   androsterone [cytosol] => androsterone [endoplasmic reticulum] Closed in the default model.

2534. MAR08715
   retinoyl-glucuronide [endoplasmic reticulum] => retinoyl-glucuronide [cytosol]

2535. MAR08714
   retinoyl-glucuronide [cytosol] => retinoyl-glucuronide [extracellular]

2536. MAR08716
   13-cis-retinoate [cytosol] => 13-cis-retinoate [endoplasmic reticulum] Closed in the default model.

2537. MAR08719
   13-cis-retinoyl-glucuronide [endoplasmic reticulum] => 13-cis-retinoyl-glucuronide [cytosol] Closed in the default model.

2538. MAR08718
   13-cis-retinoyl-glucuronide [cytosol] => 13-cis-retinoyl-glucuronide [extracellular]

2539. MAR08851
   testosterone glucuronide [cytosol] => testosterone glucuronide [endoplasmic reticulum] Closed in the default model.

2540. MAR08855
   thromboxane A2 [cytosol] => thromboxane A2 [endoplasmic reticulum] Closed in the default model.

2541. MAR08906
   4-hydroxy-17beta-estradiol [cytosol] => 4-hydroxy-17beta-estradiol [endoplasmic reticulum] Closed in the default model.

2542. MAR08919
   mannose [endoplasmic reticulum] => mannose [cytosol]

2543. MAR09625
   1,2-diacylglycerol-LD-PE pool [endoplasmic reticulum] => 1,2-diacylglycerol-LD-PE pool [cytosol]

2544. MAR09627
   LacCer pool [endoplasmic reticulum] <=> LacCer pool [cytosol]

2545. MAR09640
   LacCer pool [cytosol] <=> LacCer pool [extracellular]

2546. MAR08202
   LacCer pool [cytosol] <=> LacCer pool [lysosome]

2547. MAR08145
   LacCer pool [cytosol] <=> LacCer pool [Golgi apparatus]

2548. MAR09628
   GSSG [endoplasmic reticulum] <=> GSSG [cytosol]

2549. Oxidized Glutathione Irreversible Active Transport (Rbc)
   ATP [cytosol] + GSSG [cytosol] + H2O [cytosol] => ADP [cytosol] + GSSG [extracellular] + H+ [cytosol] + Pi [cytosol]
   Evidence: PMID 21749716

2550. MAR09629
   gpi_sig [endoplasmic reticulum] <=> gpi_sig [cytosol]

2551. MAR09635
   gpi_sig [cytosol] <=> gpi_sig [extracellular]

2552. MAR09630
   m3gacpail_prot heparan sulfate [endoplasmic reticulum] <=> m3gacpail_prot heparan sulfate [cytosol]

2553. MAR09658
   m3gacpail_prot heparan sulfate [cytosol] <=> m3gacpail_prot heparan sulfate [extracellular]

2554. MAR09631
   mem2emgacpail_prot heparan sulfate [endoplasmic reticulum] <=> mem2emgacpail_prot heparan sulfate [cytosol]

2555. MAR09663
   mem2emgacpail_prot heparan sulfate [cytosol] <=> mem2emgacpail_prot heparan sulfate [extracellular]

2556. MAR09632
   dem2emgacpail_prot heparan sulfate [endoplasmic reticulum] <=> dem2emgacpail_prot heparan sulfate [cytosol]

2557. MAR09654
   dem2emgacpail_prot heparan sulfate [cytosol] <=> dem2emgacpail_prot heparan sulfate [extracellular]

2558. MAR09633
   dgpi_prot heparan sulfate [endoplasmic reticulum] <=> dgpi_prot heparan sulfate [cytosol]

2559. MAR09653
   dgpi_prot heparan sulfate [cytosol] <=> dgpi_prot heparan sulfate [extracellular]

2560. MAR09634
   ethanolamine-phosphate [endoplasmic reticulum] => ethanolamine-phosphate [cytosol] Closed in the default model.

2561. Transport of Ethanolamine Phosphate
   ethanolamine-phosphate [extracellular] <=> ethanolamine-phosphate [cytosol]

2562. MAR09716
   deoxycholoyl-CoA [endoplasmic reticulum] => deoxycholoyl-CoA [cytosol] Closed in the default model.

2563. MAR09724
   phosphatidate-LD-PC pool [endoplasmic reticulum] => phosphatidate-LD-PC pool [cytosol] Closed in the default model.

2564. MAR09732
   glycophosphatidylinositol-(GPI)-anchored-protein-precursor [endoplasmic reticulum] <=> glycophosphatidylinositol-(GPI)-anchored-protein-precursor [cytosol]

2565. MAR09731
   glycophosphatidylinositol-(GPI)-anchored-protein-precursor [cytosol] <=> glycophosphatidylinositol-(GPI)-anchored-protein-precursor [extracellular]

2566. 10-Formyltetrahydrofolate Mitochondrial Transport via Diffusion
   10-formyl-THF [cytosol] <=> 10-formyl-THF [mitochondria]
   Evidence: PMID 11375437

2567. 5-Hydroxy-L-Tryptophan Secretion via Secretory Vesicle (ATP Driven), EC 1.13.11.52
   5-hydroxy-L-tryptophan [cytosol] + ATP [cytosol] + H2O [cytosol] => 5-hydroxy-L-tryptophan [extracellular] + ADP [cytosol] + H+ [cytosol] + Pi [cytosol]
   Genes: SLC18A1 or SLC18A2
   Evidence: PMID 12827358, 15383652 Closed in the default model.

2568. Cholesterol Precursor Intracellular Transport
   provitamin D3 [endoplasmic reticulum] <=> provitamin D3 [cytosol]

2569. Transport of Cholesta-5, 7-Dien-3Beta-Ol, Active Transport, EC 3.1.1.4
   ATP [cytosol] + H2O [cytosol] + provitamin D3 [cytosol] => ADP [cytosol] + H+ [cytosol] + Pi [cytosol] + provitamin D3 [extracellular] Closed in the default model.

2570. Transport of Cholesta-5, 7-Dien-3Beta-Ol, Diffusion, EC 3.1.1.4
   provitamin D3 [cytosol] <=> provitamin D3 [extracellular]

2571. Acetyl Coenzyme A Transport
   acetyl-CoA [cytosol] => acetyl-CoA [endoplasmic reticulum]
   Genes: SLC33A1 Closed in the default model.

2572. Fatty Acid Intracellular Transport
   (7Z,10Z,13Z,16Z)-docosatetraenoyl-CoA [cytosol] => (7Z,10Z,13Z,16Z)-docosatetraenoyl-CoA [peroxisome] Closed in the default model.

2573. Adrenaline Secretion via Secretory Vesicle (ATP Driven)
   adrenaline [cytosol] + ATP [cytosol] + H2O [cytosol] => ADP [cytosol] + adrenaline [extracellular] + H+ [cytosol] + Pi [cytosol]
   Genes: SLC18A1 or SLC18A2
   Evidence: PMID 12827358, 15383652 Closed in the default model.

2574. V-Type ATPase, H+ Transporting, Lysosomal, EC 3.6.3.14
   ATP [cytosol] + H2O [cytosol] => ADP [cytosol] + H+ [lysosome] + Pi [cytosol]
   Genes: ((ATP6V0A4 and ATP6V0E1 and ATP6V0B and ATP6V0D2 and ATP6V0C) or (ATP6V0E1 and ATP6V0B and ATP6V0D2 and ATP6V0A2 and ATP6V0C) or (ATP6V0A4 and ATP6V0E1 and ATP6V0B and ATP6V0D1 and ATP6V0C) or (ATP6V0A1 and ATP6V0E1 and ATP6V0B and ATP6V0D2 and ATP6V0C) or (ATP6V0A1 and ATP6V0E1 and ATP6V0B and ATP6V0D1 and ATP6V0C) or (TCIRG1 and ATP6V0E1 and ATP6V0B and ATP6V0D1 and ATP6V0C) or (ATP6V0E1 and ATP6V0B and ATP6V0D1 and ATP6V0A2 and ATP6V0C) or (TCIRG1 and ATP6V0E1 and ATP6V0B and ATP6V0D2 and ATP6V0C)) and ((ATP6V1H and ATP6V1D and ATP6V1A and ATP6V1F and ATP6V1G1 and ATP6V1B2 and ATP6V1C1 and ATP6V1E2) or (ATP6V1H and ATP6V1D and ATP6V1A and ATP6V1B1 and ATP6V1F and ATP6V1G1 and ATP6V1C1 and ATP6V1E2) or (ATP6V1H and ATP6V1D and ATP6V1A and ATP6V1F and ATP6V1G1 and ATP6V1C2 and ATP6V1B2 and ATP6V1E2) or (ATP6V1H and ATP6V1D and ATP6V1A and ATP6V1F and ATP6V1E1 and ATP6V1G1 and ATP6V1B2 and ATP6V1C1) or (ATP6V1H and ATP6V1D and ATP6V1A and ATP6V1B1 and ATP6V1F and ATP6V1E1 and ATP6V1G1 and ATP6V1C1) or (ATP6V1H and ATP6V1D and ATP6V1A and ATP6V1F and ATP6V1B2 and ATP6V1C1 and ATP6V1G2 and ATP6V1E2) or (ATP6V1H and ATP6V1D and ATP6V1A and ATP6V1F and ATP6V1C2 and ATP6V1B2 and ATP6V1G2 and ATP6V1E2) or (ATP6V1H and ATP6V1D and ATP6V1A and ATP6V1F and ATP6V1E1 and ATP6V1B2 and ATP6V1C1 and ATP6V1G2) or (ATP6V1H and ATP6V1D and ATP6V1A and ATP6V1B1 and ATP6V1F and ATP6V1E1 and ATP6V1G3 and ATP6V1C1) or (ATP6V1H and ATP6V1D and ATP6V1A and ATP6V1F and ATP6V1C2 and ATP6V1B2 and ATP6V1G3 and ATP6V1E2) or (ATP6V1H and ATP6V1D and ATP6V1A and ATP6V1B1 and ATP6V1F and ATP6V1E1 and ATP6V1C2 and ATP6V1G2) or (ATP6V1H and ATP6V1D and ATP6V1A and ATP6V1B1 and ATP6V1F and ATP6V1C2 and ATP6V1G2 and ATP6V1E2) or (ATP6V1H and ATP6V1D and ATP6V1A and ATP6V1B1 and ATP6V1F and ATP6V1E1 and ATP6V1C1 and ATP6V1G2) or (ATP6V1H and ATP6V1D and ATP6V1A and ATP6V1F and ATP6V1B2 and ATP6V1G3 and ATP6V1C1 and ATP6V1E2) or (ATP6V1H and ATP6V1D and ATP6V1A and ATP6V1F and ATP6V1E1 and ATP6V1B2 and ATP6V1G3 and ATP6V1C1) or (ATP6V1H and ATP6V1D and ATP6V1A and ATP6V1B1 and ATP6V1F and ATP6V1C1 and ATP6V1G2 and ATP6V1E2) or (ATP6V1H and ATP6V1D and ATP6V1A and ATP6V1B1 and ATP6V1F and ATP6V1G3 and ATP6V1C1 and ATP6V1E2) or (ATP6V1H and ATP6V1D and ATP6V1A and ATP6V1F and ATP6V1E1 and ATP6V1C2 and ATP6V1B2 and ATP6V1G3) or (ATP6V1H and ATP6V1D and ATP6V1A and ATP6V1F and ATP6V1E1 and ATP6V1C2 and ATP6V1B2 and ATP6V1G2) or (ATP6V1H and ATP6V1D and ATP6V1A and ATP6V1B1 and ATP6V1F and ATP6V1E1 and ATP6V1C2 and ATP6V1G3) or (ATP6V1H and ATP6V1D and ATP6V1A and ATP6V1B1 and ATP6V1F and ATP6V1C2 and ATP6V1G3 and ATP6V1E2) or (ATP6V1H and ATP6V1D and ATP6V1A and ATP6V1B1 and ATP6V1F and ATP6V1G1 and ATP6V1C2 and ATP6V1E2) or (ATP6V1H and ATP6V1D and ATP6V1A and ATP6V1B1 and ATP6V1F and ATP6V1E1 and ATP6V1G1 and ATP6V1C2) or (ATP6V1H and ATP6V1D and ATP6V1A and ATP6V1F and ATP6V1E1 and ATP6V1G1 and ATP6V1C2 and ATP6V1B2))
   Evidence: PMID 10224039, 12628346

2575. Benzoate Transport (Diffusion), EC 3.5.1.6
   benzoate [extracellular] <=> benzoate [cytosol]

2576. Benzene Transporter, Endoplasmic Reticulum
   benzoate [cytosol] <=> benzoate [endoplasmic reticulum]

2577. Intracellular Transport of Benzoate
   benzoate [cytosol] <=> benzoate [mitochondria]

2578. Intracellular Transport, EC 1.1.1.197
   CDP-diacylglycerol-LD-PI pool [cytosol] => CDP-diacylglycerol-LD-PI pool [mitochondria] Closed in the default model.

2579. Fatty Acid Intracellular Transport
   (7Z,10Z,13Z,16Z,19Z)-docosapentaenoyl-CoA [cytosol] => (7Z,10Z,13Z,16Z,19Z)-docosapentaenoyl-CoA [peroxisome] Closed in the default model.

2580. Crmp Hs Transport, EC 2.7.7.15
   ceramide-1P pool [cytosol] <=> ceramide-1P pool [extracellular]
   Evidence: PMID 15585321

2581. Carnitine Transport Peroxisome to Mitochondria
   4,8-dimethylnonanoylcarnitine [peroxisome] => 4,8-dimethylnonanoylcarnitine [mitochondria]
   Evidence: PMID 12814641, 15464416 Closed in the default model.

2582. Bile Acid Intracellular Transport, EC 1.14.19.1
   glycochenodeoxycholate [peroxisome] <=> glycochenodeoxycholate [cytosol]

2583. MAR01859
   glycochenodeoxycholate [cytosol] + lepidimoide [cytosol] => glycochenodeoxycholate [extracellular] + lepidimoide [extracellular] Closed in the default model.

2584. Bile Acid Intracellular Transport, EC 1.14.19.1
   glycochenodeoxycholate [extracellular] <=> glycochenodeoxycholate [cytosol]

2585. Dihydrofolate Reversible Mitochondrial Transport, EC 2.8.2.2
   dihydrofolate [cytosol] => dihydrofolate [mitochondria]
   Evidence: PMID 11375437 Closed in the default model.

2586. Lipid, Flip-Flop Intracellular Transport, EC 6.3.2.17
   farnesyl-PP [peroxisome] => farnesyl-PP [cytosol]
   Evidence: PMID 12840657 Closed in the default model.

2587. Transport of Farnesyl Diphosphate into the Endoplasmic Reticulum
   farnesyl-PP [cytosol] <=> farnesyl-PP [endoplasmic reticulum]

2588. Lipid, Flip-Flop Intracellular Transport, EC 6.3.2.17
   farnesyl-PP [peroxisome] <=> farnesyl-PP [endoplasmic reticulum]
   Evidence: PMID 12121718, 12840657, 14713247

2589. Blood Group Intracellular Transport
   Ley Glycolipid [extracellular] => Ley Glycolipid [cytosol] Closed in the default model.

2590. Blood Group Intracellular Transport
   Ley Glycolipid [Golgi apparatus] => Ley Glycolipid [cytosol] Closed in the default model.

2591. Blood Group Intracellular Transport
   Leb Glycolipid [extracellular] => Leb Glycolipid [cytosol] Closed in the default model.

2592. Blood Group Intracellular Transport, EC 3.2.1.51
   Leb Glycolipid [Golgi apparatus] => Leb Glycolipid [cytosol] Closed in the default model.

2593. Transport of Galactosyl Glucosyl Ceramide, EC 3.2.1.23
   Galactosyl Glucosyl Ceramide [cytosol] <=> Galactosyl Glucosyl Ceramide [Golgi apparatus]

2594. Transport of Galactosyl Glucosyl Ceramide, EC 3.2.1.23
   Galactosyl Glucosyl Ceramide [cytosol] <=> Galactosyl Glucosyl Ceramide [lysosome]

2595. Bile Acid Intracellular Transport
   glycocholate [peroxisome] => glycocholate [cytosol] Closed in the default model.

2596. MAR01852
   glycocholate [cytosol] + lepidimoide [cytosol] => glycocholate [extracellular] + lepidimoide [extracellular]
   Genes: SLC10A1
   Evidence: PMID 15975683 Closed in the default model.

2597. MAR08879
   glycocholate [extracellular] + HCO3- [cytosol] => glycocholate [cytosol] + HCO3- [extracellular]
   Genes: SLCO1A2 or SLCO1B3 or SLCO1B1 Closed in the default model.

2598. Bile Acid Intracellular Transport, EC 2.4.1.88
   glycocholate [extracellular] => glycocholate [cytosol] Closed in the default model.

2599. Transport of Guanosine-5'-Diphosphate, EC 2.1.2.10
   GDP [cytosol] => GDP [Golgi apparatus] Closed in the default model.

2600. Secretion of L-Glycerate, EC 1.2.3.5
   (S)-Glycerate [cytosol] => (S)-Glycerate [extracellular]
   Evidence: PMID 9604805

2601. Transport of Trans-Hexadec-2-Enoyl Coenzyme A
   (2E)-hexadecenoyl-CoA [cytosol] => (2E)-hexadecenoyl-CoA [peroxisome] Closed in the default model.

2602. H+/K+ Gastric/Non-Gastric P-ATPase And ABC ATPase, EC 3.6.3.10
   ATP [cytosol] + H2O [cytosol] + K+ [extracellular] => ADP [cytosol] + H+ [extracellular] + K+ [cytosol] + Pi [cytosol]
   Genes: ATP4A and ATP4B
   Evidence: PMID 2160952, 7900835 Closed in the default model.